Caprolactam degradation in Phaeobacter gallaeciensis (strain 2.10)
Subsystem of Path2Models BMID000000142247, a genome-scale metabolic model of Phaeobacter gallaeciensis (strain 2.10). It holds 2 reactions and 2 genes.
The model assigns no subsystems; reactions are grouped by the KEGG pathway of their KEGG reaction, so a group may be only a fragment of its pathway. Arrows are two-way because the pipeline did not curate directions.

1. (S)-3-hydroxyacyl-CoA:NAD+ oxidoreductase, EC 1.1.1.157, 1.1.1.35
   H(+) + NADH(2-) + 3-oxoadipyl-CoA(5-) <=> 3-hydroxyadipyl-CoA + NAD(+)  (intracellular)
   Genes: PGA2_c29670 or PGA2_c12020

2. (3S)-3-hydroxyacyl-CoA hydro-lyase, EC 4.2.1.17
   H2O + 2,3-didehydroadipoyl-CoA <=> 3-hydroxyadipyl-CoA  (intracellular)
   Genes: PGA2_c12020

Genes: PGA2_c29670, PGA2_c12020